One subsystem of Path2Models BMID000000140322, a genome-scale metabolic model of Salmonella enteritidis PT4 (strain P125109): 15 reactions and 36 genes.
The model assigns no subsystems; reactions are grouped by the KEGG pathway of their KEGG reaction, so a group may be only a fragment of its pathway. Arrows are two-way because the pipeline did not curate directions.

- D-xylulose 5-phosphate(2-) ⇌ L-ribulose 5-phosphate(2-) in the intracellular. L-ribulose-5-phosphate 4-epimerase (EC 5.1.3.4), encoded by SEN0102 or SEN3499 or SEN4154 or MetaCyc_GH9O_127_MONOMER or MetaCyc_GH9O_4557_MONOMER or MetaCyc_GH9O_5511_MONOMER.
- L-xylulose 5-phosphate(2-) ⇌ L-ribulose 5-phosphate(2-) in the intracellular. L-ribulose-5-phosphate 3-epimerase (EC 5.-.-.-, 5.1.3.1, 5.1.3.22), encoded by SEN3498 or SEN4153 or MetaCyc_GH9O_4556_MONOMER or MetaCyc_GH9O_5510_MONOMER.
- H(+) + NADPH + 2,3-diketogulonate ⇌ NADP(+) + 3-dehydro-L-gulonate in the intracellular. 3-Dehydro-L-gulonate:NADP+ 2-oxidoreductase (EC 1.1.1.130), encoded by SEN3490.
- H(+) + 3-dehydro-L-gulonate 6-phosphate + ADP ⇌ ATP + 3-dehydro-L-gulonate in the intracellular. ATP:3-dehydro-L-gulonate 6-phosphotransferase (EC 2.7.1.53), encoded by SEN3496 or MetaCyc_GH9O_4554_MONOMER.
- H(+) + NADH(2-) + 2,3-diketogulonate ⇌ 3-dehydro-L-gulonate + NAD(+) in the intracellular. 3-Dehydro-L-gulonate:NAD+ 2-oxidoreductase (EC 1.1.1.130), encoded by SEN3490 or MetaCyc_GH9O_4548_MONOMER.
- H2O + UDP-D-glucose(2-) + 2 NAD(+) ⇌ 3 H(+) + 2 NADH(2-) + UDP-alpha-D-glucuronate(3-) in the intracellular. UDP-glucose:NAD+ 6-oxidoreductase (EC 1.1.1.22), encoded by SEN2079.
- ascorbate + Protein N(pi)-phospho-L-histidine ⇌ Protein histidine + L-ascorbate-6-phosphate in the intracellular. R07671 (EC 2.7.1.69), encoded by SEN0183 or SEN0829 or SEN0830 or SEN2324 or SEN2325 or SEN2326 or SEN4149 or SEN4150 or SEN4151.
- H2O + L-ascorbate-6-phosphate ⇌ H(+) + 3-dehydro-L-gulonate 6-phosphate in the intracellular. R07677 (EC 3.1.1.-), encoded by SEN4148 or MetaCyc_GH9O_5505_MONOMER.
- H(+) + 3-dehydro-L-gulonate 6-phosphate ⇌ L-xylulose 5-phosphate(2-) + CO(2) in the intracellular. 3-dehydro-L-gulonate-6-phosphate carboxy-lyase (EC 4.1.1.85), encoded by SEN3497 or SEN4152 or MetaCyc_GH9O_4555_MONOMER or MetaCyc_GH9O_5509_MONOMER.
- pyruvate + 2-hydroxy-3-oxopropanoate ⇌ 2-dehydro-3-deoxy-D-glucarate(2-) in the intracellular. R03277 (EC 4.1.2.20), encoded by SEN3089.
- H2O + 2-dehydro-3-deoxy-D-glucarate(2-) ⇌ D-glucarate in the intracellular. D-glucarate hydro-lyase (EC 4.2.1.40), encoded by SEN2805.
- H2O + 5-dehydro-4-deoxy-D-glucarate(2-) ⇌ D-glucarate in the intracellular. D-Glucarate hydro-lyase (EC 4.2.1.40), encoded by SEN2805 or MetaCyc_GH9O_3672_MONOMER.
- pyruvate + 2-hydroxy-3-oxopropanoate ⇌ 5-dehydro-4-deoxy-D-glucarate(2-) in the intracellular. 5-Dehydro-4-deoxy-D-glucarate tartronate-semialdehyde-lyase (EC 4.1.2.20), encoded by SEN3089 or MetaCyc_GH9O_4045_MONOMER.
- H2O + 5-dehydro-4-deoxy-D-glucarate(2-) ⇌ D-galactarate in the intracellular. galactarate hydro-lyase (5-dehydro-4-deoxy-D-glucarate-forming) (EC 4.2.1.42), encoded by SEN3090 or MetaCyc_GH9O_4049_MONOMER.
- H2O + L-galactose 1-phosphate(2-) ⇌ L-galactopyranose + phosphate in the intracellular. R07674 (EC 3.1.3.-), no gene assigned.

Genes: SEN3497, SEN4152, MetaCyc_GH9O_4555_MONOMER, MetaCyc_GH9O_5509_MONOMER, SEN3496, MetaCyc_GH9O_4554_MONOMER, SEN0102, SEN3499, SEN4154, MetaCyc_GH9O_127_MONOMER, MetaCyc_GH9O_4557_MONOMER, MetaCyc_GH9O_5511_MONOMER, SEN3498, SEN4153, MetaCyc_GH9O_4556_MONOMER, MetaCyc_GH9O_5510_MONOMER, SEN2079, SEN3490, MetaCyc_GH9O_4548_MONOMER, SEN0183, SEN0829, SEN0830, SEN2324, SEN2325, SEN2326, SEN4149, SEN4150, SEN4151, SEN4148, MetaCyc_GH9O_5505_MONOMER, SEN3089, SEN2805, MetaCyc_GH9O_3672_MONOMER, MetaCyc_GH9O_4045_MONOMER, SEN3090, MetaCyc_GH9O_4049_MONOMER

Subsystem: Ascorbate and aldarate metabolism